Membrane Lipid Metabolism in an organism or community that the file does not name
Subsystem of iSynCJ816 (hongzhonglu/AlphaGEM), a genome-scale metabolic model of an organism or community that the file does not name. It holds 8 reactions and 14 genes.
The model file names no subsystems; reactions are grouped by the subsystem or pathway that their identifiers have in BiGG, VMH, KEGG or MetaCyc, so a group may be only a fragment of its pathway.

1. Acetyl-CoA carboxylase (rhea_11308_c), EC 6.4.1.2
   Acetyl-CoA + ATP C10H12N5O13P3 + Bicarbonate ⇌ ADP C10H12N5O10P2 + H+ + Malonyl CoA C24H33N7O19P3S + Phosphate  (cytosol)
   Genes: accC [SGL_RS13980] and accD [SGL_RS12910] and accA [SGL_RS17700] and accB [SGL_RS13735]
   Rhea 11308, 11311; KEGG R00742; MetaNetX MNXR95219

2. Malonyl-CoA-ACP transacylase (MCOATA), EC 2.3.1.85, 2.3.1.86, 2.3.1.0, 2.3.1.39, 2.3.1.-
   Acyl carrier protein + Malonyl CoA C24H33N7O19P3S ⇌ CoA + Malonyl-[acyl-carrier protein]  (cytosol)
   Genes: fabD [SGL_RS05440]
   KEGG R01626; MetaNetX MNXR101421

3. Beta-ketoacyl-ACP synthase (KAS14), EC 2.3.1.180, 2.3.1.85, 2.3.1.86, 2.3.1.179, 2.3.1.-, 2.3.1.41
   Acetyl-ACP + H+ + Malonyl-[acyl-carrier protein] → Acyl carrier protein + Acetoacetyl-ACP + CO2  (cytosol)
   Genes: SGL_RS09720 or SGL_RS09325 or fabF [SGL_RS05665]
   KEGG R04355; MetaNetX MNXR100912

4. Acetyl-CoA ACP transacylase (ACOATA), EC 2.3.1.180, 2.3.1.85, 2.3.1.86, 2.3.1.179, 2.3.1.-, 2.3.1.38, 2.3.1.41
   Acyl carrier protein + Acetyl-CoA ⇌ Acetyl-ACP + CoA  (cytosol)
   Genes: SGL_RS09325
   KEGG R01624; MetaNetX MNXR95376

5. Malonyl-ACP decarboxylase (MACPD), EC 4.1.1.87
   H+ + Malonyl-[acyl-carrier protein] → Acetyl-ACP + CO2  (cytosol)
   Genes: SGL_RS14835
   KEGG R09482; MetaNetX MNXR101327

6. Beta-ketoacyl-ACP synthase (2) (KAS15), EC 2.3.1.180
   Acetyl-CoA + H+ + Malonyl-[acyl-carrier protein] → Acetoacetyl-ACP + CO2 + CoA  (cytosol)
   Genes: fabF [SGL_RS05665] or SGL_RS09720
   KEGG R10707; MetaNetX MNXR100913

7. Acetyl-CoA C-acetyltransferase (rhea_21036_c), EC 2.3.1.9
   2 Acetyl-CoA → Acetoacetyl-CoA + CoA  (cytosol)
   Genes: SGL_RS08620
   Rhea 21038, 21037; KEGG R00238; MetaNetX MNXR95194

8. Acetyl-CoA carboxylase (ACCOAC), EC 6.4.1.2
   Acetyl-CoA + ATP + Bicarbonate → ADP C10H12N5O10P2 + H+ + Malonyl CoA C24H33N7O19P3S + Phosphate  (cytosol)
   Genes: SYNPCC7942_RS07060 and SYNPCC7942_RS08145 and SYNPCC7942_RS09925 and SYNPCC7942_RS13030
   Rhea 11308, 11311; KEGG R00742; MetaNetX MNXR95219

Genes: SGL_RS09325, SGL_RS09720, fabF, fabD, accC, accD, accA, accB, SGL_RS08620, SGL_RS14835, SYNPCC7942_RS07060, SYNPCC7942_RS08145, SYNPCC7942_RS09925, SYNPCC7942_RS13030